D-Glutamine and D-glutamate metabolism in an organism or community that the file does not name
Subsystem of myb71_corrected (jotech/gapseq), a genome-scale metabolic model of an organism or community that the file does not name. It holds 4 reactions and 5 genes.
The model file names no subsystems; reactions are grouped by the subsystem or pathway that their identifiers have in BiGG, VMH, KEGG or MetaCyc, so a group may be only a fragment of its pathway.

1. glutamate racemase, EC 5.1.1.3
   L-Glutamate ⇌ D-Glutamate  (cytosol_0)
   Genes: ((fig|6666666.289771.peg.2810) or (fig|6666666.289771.peg.1605)) or (fig|6666666.289771.peg.2667)

2. D glutamate hydro lyase cyclizing 5 oxo D proline forming, EC 4.2.1.48
   D-Glutamate ⇌ H2O + 5-Oxo-D-proline  (cytosol_0)
   Genes: fig|6666666.289771.peg.15

3. UDP-N-acetylmuramoyl-L-alanine:D-glutamate ligase(ADP-forming), EC 6.3.2.9
   ATP + D-Glutamate + UDP-N-acetylmuramoyl-L-alanine → ADP + Phosphate + H+ + UDP-N-acetylmuramoyl-L-alanyl-D-glutamate  (cytosol_0)
   Genes: fig|6666666.289771.peg.1846

4. UDP-N-acetylmuramate:L-alanine ligase (ADP-forming), EC 6.3.2.8
   ATP + L-Alanine + UDP-MurNAc → ADP + Phosphate + H+ + UDP-N-acetylmuramoyl-L-alanine  (cytosol_0)
   Genes: unknown gene

Genes: fig|6666666.289771.peg.15, fig|6666666.289771.peg.1846, fig|6666666.289771.peg.2810, fig|6666666.289771.peg.1605, fig|6666666.289771.peg.2667